One subsystem of AC (cumbof/muODE), a genome-scale metabolic model of an organism or community that the file does not name: 62 reactions and 5 genes.

reaction | equation | compartment | EC | gene rule | PMID
ATP:L-aspartate 4-phosphotransferase | ATP + L-Aspartate ⇌ ADP + 4-Phospho-L-aspartate | cytosol | 2.7.2.4 | CP102254_1_3041 | -
L-Aspartate-4-semialdehyde:NADP+ oxidoreductase (phosphorylating) | Phosphate + NADP + L-Aspartate4-semialdehyde ⇌ H+ + NADPH + 4-Phospho-L-aspartate | cytosol | 1.2.1.11 | CP102254_1_1985 | -
Succinyl-CoA:acetyl-CoA C-acyltransferase | CoA + 3-Oxoadipyl-CoA → Acetyl-CoA + Succinyl-CoA | cytosol | 2.3.1.16, 2.3.1.9 | CP102254_1_2108 | -
acetyl-CoA:propanoyl-CoA 2-C-acetyltransferase | Acetyl-CoA + Propionyl-CoA ⇌ CoA + 2-Methylacetoacetyl-CoA | cytosol | 2.3.1.16, 2.3.1.9 | CP102254_1_2108 | -
butanoyl-CoA:acetyl-CoA C-butanoyltransferase | Acetyl-CoA + Butyryl-CoA ⇌ CoA + 3-Oxohexanoyl-CoA | cytosol | 2.3.1.16, 2.3.1.9 | CP102254_1_2108 | -
(S)-Hydroxyhexanoyl-CoA:NAD+ oxidoreductase | NAD + (S)-Hydroxyhexanoyl-CoA ⇌ H+ + NADH + 3-Oxohexanoyl-CoA | cytosol | 1.1.1.35 | CP102254_1_2106 | -
Octanoyl-CoA:acetyl-CoA C-acyltransferase | Acetyl-CoA + Octanoyl-CoA ⇌ CoA + 3-Oxodecanoyl-CoA | cytosol | 2.3.1.16, 2.3.1.9 | CP102254_1_2108 | -
(S)-Hydroxydecanoyl-CoA:NAD+ oxidoreductase | NAD + (S)-Hydroxydecanoyl-CoA ⇌ H+ + NADH + 3-Oxodecanoyl-CoA | cytosol | 1.1.1.35 | CP102254_1_2106 | -
myristoyl-CoA:acetylCoA C-myristoyltransferase | Acetyl-CoA + Myristoyl-CoA ⇌ CoA + 3-Oxopalmitoyl-CoA | cytosol | 2.3.1.16, 2.3.1.9 | CP102254_1_2108 | -
(S)-3-Hydroxyhexadecanoyl-CoA:NAD+ oxidoreductase | NAD + (S)-3-Hydroxyhexadecanoyl-CoA ⇌ H+ + NADH + 3-Oxopalmitoyl-CoA | cytosol | 1.1.1.35 | CP102254_1_2106 | -
Decanoyl-CoA:acetyl-CoA C-acyltransferase | Acetyl-CoA + Decanoyl-CoA ⇌ CoA + 3-Oxododecanoyl-CoA | cytosol | 2.3.1.16, 2.3.1.9 | CP102254_1_2108 | -
(S)-3-Hydroxydodecanoyl-CoA:NAD+ oxidoreductase | NAD + (S)-3-Hydroxydodecanoyl-CoA ⇌ H+ + NADH + 3-Oxododecanoyl-CoA | cytosol | 1.1.1.35 | CP102254_1_2106 | -
Hexanoyl-CoA:acetyl-CoA C-acyltransferase | Acetyl-CoA + Hexanoyl-CoA ⇌ CoA + 3-Oxooctanoyl-CoA | cytosol | 2.3.1.16, 2.3.1.9 | CP102254_1_2108 | -
(S)-Hydroxyoctanoyl-CoA:NAD+ oxidoreductase | NAD + (S)-Hydroxyoctanoyl-CoA ⇌ H+ + NADH + 3-Oxooctanoyl-CoA | cytosol | 1.1.1.35 | CP102254_1_2106 | -
rxn03796 | CoA + Benzoyl acetyl-CoA ⇌ H+ + Acetyl-CoA + Benzoyl-CoA | cytosol | 2.3.1.16, 2.3.1.9 | CP102254_1_2108 | -
Acyl-CoA:acetyl-CoA C-acyltransferase | Acetyl-CoA + Acyl-CoA ⇌ CoA + 3-Oxoacyl-CoA | cytosol | 2.3.1.16, 2.3.1.9 | CP102254_1_2108 | -
(3S)-3-Hydroxyacyl-CoA:NAD+ oxidoreductase | NAD + (S)-3-Hydroxyacyl-CoA ⇌ H+ + NADH + 3-Oxoacyl-CoA | cytosol | 1.1.1.35 | CP102254_1_2106 | -
Lauroyl-CoA:acetyl-CoA C-acyltransferase | Acetyl-CoA + Lauroyl-CoA ⇌ CoA + 3-Oxotetradecanoyl-CoA | cytosol | 2.3.1.16, 2.3.1.9 | CP102254_1_2108 | -
(S)-3-Hydroxytetradecanoyl-CoA:NAD+ oxidoreductase | H+ + NADH + 3-Oxotetradecanoyl-CoA → NAD + (S)-3-Hydroxytetradecanoyl-CoA | cytosol | 1.1.1.35 | CP102254_1_2106 | -
(S)-3-Hydroxytetradecanoyl-CoA hydro-lyase | (S)-3-Hydroxytetradecanoyl-CoA ⇌ H2O + (2E)-Tetradecenoyl-CoA | cytosol | 4.2.1.74 | CP102254_1_1140 | -
rxn07681 | Acetyl-CoA + OPC6-CoA ⇌ CoA + 3-Oxo-OPC8-CoA | cytosol | 2.3.1.16, 2.3.1.9 | CP102254_1_2108 | -
rxn07680 | NAD + 3-Hydroxy-OPC8-CoA ⇌ H+ + NADH + 3-Oxo-OPC8-CoA | cytosol | 1.1.1.35 | CP102254_1_2106 | -
rxn07685 | Acetyl-CoA + OPC4-CoA ⇌ CoA + 3-Oxo-OPC6-CoA | cytosol | 2.3.1.16, 2.3.1.9 | CP102254_1_2108 | -
rxn07684 | NAD + 3-Hydroxy-OPC6-CoA ⇌ H+ + NADH + 3-Oxo-OPC6-CoA | cytosol | 1.1.1.35 | CP102254_1_2106 | -
rxn07689 | Acetyl-CoA + (+)-7-Isojasmonic acid CoA ⇌ CoA + 3-Oxo-OPC4-CoA | cytosol | 2.3.1.16, 2.3.1.9 | CP102254_1_2108 | -
rxn07688 | NAD + 3-Hydroxy-OPC4-CoA ⇌ H+ + NADH + 3-Oxo-OPC4-CoA | cytosol | 1.1.1.35 | CP102254_1_2106 | -
rxn07727 | Acetyl-CoA + (4Z,7Z,10Z,13Z,16Z,19Z)-Docosahexaenoyl-CoA ⇌ CoA + (6Z,9Z,12Z,15Z,18Z,21Z)-3-Oxotetracosahexa-6,9,12,15,18,21-enoyl-CoA | cytosol | 2.3.1.16, 2.3.1.9 | CP102254_1_2108 | -
rxn07743 | Acetyl-CoA + (4Z,7Z,10Z,13Z,16Z)-Docosapentaenoyl-CoA ⇌ CoA + (6Z,9Z,12Z,15Z,18Z)-3-Oxotetracosapenta-6,9,12,15,18-enoyl-CoA | cytosol | 2.3.1.16, 2.3.1.9 | CP102254_1_2108 | -
7-methyl-3-oxo-6-octenoyl-CoA:acetyl-CoA C-acyltransferase | CoA + 7-Methyl-3-oxo-6-octenoyl-CoA ⇌ Acetyl-CoA + 5-Methylhex-4-enoyl-CoA | cytosol | 2.3.1.16, 2.3.1.9 | CP102254_1_2108 | -
3-methylcrotonyl-CoA:acetyl-CoA C-acyltransferase | CoA + 5-Methyl-3-oxo-4-hexenoyl-CoA ⇌ H+ + Acetyl-CoA + Dimethylacryloyl-CoA | cytosol | 2.3.1.16, 2.3.1.9 | CP102254_1_2108 | -
3-Hydroxyisopentyl-CoA hydro-lyase | 3-Hydroxyisovaleryl-CoA ⇌ H2O + H+ + Dimethylacryloyl-CoA | cytosol | 4.2.1.17 | CP102254_1_1140 | -
(S)-3-Hydroxybutanoyl-CoA:NAD+ oxidoreductase | NAD + (S)-3-Hydroxybutyryl-CoA ⇌ H+ + NADH + Acetoacetyl-CoA | cytosol | 1.1.1.35 | CP102254_1_2106 | -
3-Hydroxypropionyl-CoA hydro-lyase | 3-Hydroxypropanoyl-CoA ⇌ H2O + Acrylyl-CoA | cytosol | 4.2.1.116 | CP102254_1_1140 | -
(S)-3-Hydroxydodecanoyl-CoA hydro-lyase | (S)-3-Hydroxydodecanoyl-CoA ⇌ H2O + (2E)-Dodecenoyl-CoA | cytosol | 4.2.1.74 | CP102254_1_1140 | -
(2S,3S)-3-Hydroxy-2-methylbutanoyl-CoA hydro-liase | 2-methyl-3-hydroxy-butyryl-CoA ⇌ H2O + Tiglyl-CoA | cytosol | 4.2.1.150 | CP102254_1_1140 | -
Enoyl-CoA-hydratase-1 | H2O + H+ + Tiglyl-CoA ⇌ 3-Hydroxy-2-methyl-butyryl-CoA | cytosol | 4.2.1.17 | CP102254_1_1140 | -
(S)-3-Hydroxyisobutyryl-CoA hydro-lyase | H2O + Methacrylyl-CoA ⇌ (S)-3-Hydroxyisobutyryl-CoA | cytosol | 4.2.1.150 | CP102254_1_1140 | -
(S)-3-Hydroxyhexadecanoyl-CoA hydro-lyase | (S)-3-Hydroxyhexadecanoyl-CoA ⇌ H2O + (2E)-Hexadecenoyl-CoA | cytosol | 4.2.1.74 | CP102254_1_1140 | -
(S)-Hydroxydecanoyl-CoA hydro-lyase | (S)-Hydroxydecanoyl-CoA ⇌ H2O + (2E)-Decenoyl-CoA | cytosol | 4.2.1.74 | CP102254_1_1140 | -
(S)-Hydroxyoctanoyl-CoA hydro-lyase | (S)-Hydroxyoctanoyl-CoA ⇌ H2O + (2E)-Octenoyl-CoA | cytosol | 4.2.1.74 | CP102254_1_1140 | -
(S)-Hydroxyhexanoyl-CoA hydro-lyase | (S)-Hydroxyhexanoyl-CoA ⇌ H2O + (2E)-Hexenoyl-CoA | cytosol | 4.2.1.74 | CP102254_1_1140 | -
3alpha,7alpha,24-trihydroxy-5beta-cholestanoyl-CoA:NAD+ oxidoreductase | NAD + 3alpha,7alpha,24-Trihydroxy-5beta-cholestanoyl-CoA ⇌ H+ + NADH + 3alpha,7alpha-Dihydroxy-5beta-24-oxocholestanoyl-CoA | cytosol | 1.1.1.35 | CP102254_1_2106 | -
acetyl-CoA C-acyltransferase, putative / 3-ketoacyl-CoA thiolase, putative | CoA + 3alpha,7alpha-Dihydroxy-5beta-24-oxocholestanoyl-CoA → Propionyl-CoA + Chenodeoxyglycocholoyl-CoA | cytosol | 2.3.1.16, 2.3.1.9 | CP102254_1_2108 | -
3alpha,7alpha,12alpha,24-tetrahydroxy-5beta-cholestanoyl-CoA:NAD+ oxidoreductase | NAD + 3alpha,7alpha,12alpha,24-Tetrahydroxy-5beta-cholestanoyl-CoA ⇌ H+ + NADH + 3alpha,7alpha,12alpha-Trihydroxy-5beta-24-oxocholestanoyl-CoA | cytosol | 1.1.1.35 | CP102254_1_2106 | -
3alpha,7alpha,12alpha,24-tetrahydroxy-5beta-cholestanoyl-CoA:NAD+ oxidoreductase | NAD + (24R,25R)-3alpha,7alpha,12alpha,24-Tetrahydroxy-5beta-cholestan-26- oyl-CoA ⇌ H+ + NADH + 3alpha,7alpha,12alpha-Trihydroxy-5beta-24-oxocholestanoyl-CoA | cytosol | 1.1.1.35 | CP102254_1_2106 | -
(3S)-3-Hydroxyacyl-CoA:NAD+ oxidoreductase | NAD + (Hydroxymethylphenyl)succinyl-CoA ⇌ H+ + NADH + Benzoylsuccinyl-CoA | cytosol | 1.1.1.35 | CP102254_1_2106 | -
cis-2-Methyl-5-isopropylhexa-2,5-dienoyl-CoA hydro-lyase | H2O + cis-2-Methyl-5-isopropylhexa-2,5-dienoyl-CoA ⇌ 3-Hydroxy-2,6-dimethyl-5-methylene-heptanoyl-CoA | cytosol | 4.2.1.17 | CP102254_1_1140 | -
trans-2-Methyl-5-isopropylhexa-2,5-dienoyl-CoA hydro-lyase | H2O + trans-2-Methyl-5-isopropylhexa-2,5-dienoyl-CoA ⇌ 3-Hydroxy-2,6-dimethyl-5-methylene-heptanoyl-CoA | cytosol | 4.2.1.17 | CP102254_1_1140 | -
(S)-3-hydroxyacyl-CoA:NAD+ oxidoreductase | H+ + NADH + 3-Oxoadipyl-CoA → NAD + (3S)-3-Hydroxyadipyl-CoA | cytosol | 1.1.1.35 | CP102254_1_2106 | -
(3S)-3-hydroxyacyl-CoA hydro-lyase | H2O + 5-Carboxy-2-pentenoyl-CoA ⇌ H+ + (3S)-3-Hydroxyadipyl-CoA | cytosol | 4.2.1.17 | CP102254_1_1140 | -
(3S)-3-Hydroxyacyl-CoA hydro-lyase | (S)-3-Hydroxyacyl-CoA ⇌ H2O + trans-2-Enoyl-CoA | cytosol | 4.2.1.74 | CP102254_1_1140 | -
(3R)-3-Hydroxyacyl-CoA hydro-lyase | (R)-3-Hydroxyacyl-CoA ⇌ H2O + cis-2,3-Dehydroacyl-CoA | cytosol | 4.2.1.17 | CP102254_1_1140 | -
rxn07679 | 3-Hydroxy-OPC8-CoA ⇌ H2O + trans-2-Enoyl-OPC8-CoA | cytosol | 4.2.1.74 | CP102254_1_1140 | -
rxn07683 | 3-Hydroxy-OPC6-CoA ⇌ H2O + trans-2-Enoyl-OPC6-CoA | cytosol | 4.2.1.74 | CP102254_1_1140 | -
rxn07687 | 3-Hydroxy-OPC4-CoA ⇌ H2O + trans-2-Enoyl-OPC4-CoA | cytosol | 4.2.1.74 | CP102254_1_1140 | -
3-hydroxy-5-methylhex-4-enoyl-CoA hydro-lyase | H2O + (2E)-5-Methylhexa-2,4-dienoyl-CoA ⇌ 3-Hydroxy-5-methylhex-4-enoyl-CoA | cytosol | 4.2.1.17 | CP102254_1_1140 | -
3-hydroxy-5-methylhex-4-enoyl-CoA:NAD+ oxidoreductase | NAD + 3-Hydroxy-5-methylhex-4-enoyl-CoA ⇌ H+ + NADH + 5-Methyl-3-oxo-4-hexenoyl-CoA | cytosol | 1.1.1.35 | CP102254_1_2106 | -
3-hydroxyacyl-CoA dehydratase (3-hydroxyoctadecanoyl-CoA) | (S)-3-Hydroxyoctadecanoyl-CoA ⇌ H2O + (2E)-Octadecenoyl-CoA | cytosol | 4.2.1.17 | CP102254_1_1140 | -
3-hydroxyacyl-CoA dehydrogenase (3-oxooctadecanoyl-CoA) | NAD + (S)-3-Hydroxyoctadecanoyl-CoA → H+ + NADH + 3-Oxostearoyl-CoA | cytosol | 1.1.1.35 | CP102254_1_2106 | -
3-ketoacyl-CoA thiolase | CoA + 3-Oxostearoyl-CoA → H+ + Acetyl-CoA + Palmitoyl-CoA | cytosol | 2.3.1.16, 2.3.1.9 | CP102254_1_2108 | -
Enoyl-CoA hydratase | H2O + H+ + Methacrylyl-CoA ⇌ 3-Hydroxyisobutyryl-CoA | cytosol | 4.2.1.17 | CP102254_1_1140 | -
3-Hydroxy-2-methylpropanoate:NAD+ oxidoreductase | NAD + (2R)-3-hydroxy-2-methylpropanoate ⇌ H+ + NADH + (2S)-2-methyl-3-oxopropanoate | cytosol | 1.1.1.35 | CP102254_1_2106 | -

Genes: CP102254_1_3041, CP102254_1_2108, CP102254_1_2106, CP102254_1_1985, CP102254_1_1140

Subsystem: platensimycin biosynthesis